Triacylglycerol metabolism TG(12:0/12:0/26:0) (PW007774)

Organism: Saccharomyces cerevisiae S288C
Source: YMDB

Proteins:
Diacylglycerol O-acyltransferase 1 (DGA1, YOR245C, Q08650); Probable 1-acyl-sn-glycerol-3-phosphate acyltransferase (SLC1, YDL052C, P33333); Glycerol-3-phosphate O-acyltransferase 1 (GPT1, YBL011W, P32784); Glycerol-3-phosphate O-acyltransferase 2 (GPT2, YKR067W, P36148); Lysophospholipid acyltransferase (ALE1, YOR175C, Q08548); CTP-dependent diacylglycerol kinase 1 (DGK1, YOR311C, Q12382); Sterol esterase TGL1 (TGL1, YKL140W, P34163); Lipase 2 (TGL2, YDR058C, P54857); Lipase 3 (TGL3, YMR313C, P40308); Lipase 5 (TGL5, YOR081C, Q12043); Lipase 4 (TGL4, YKR089C, P36165); Monoglyceride lipase (YJU3, YKL094W, P28321); Phosphatidic acid phosphohydrolase 1 (PAH1, YMR165C, P32567); Lysophosphatidic acid:oleoyl-CoA acyltransferase 1 (LOA1, YPR139C, Q06508)

Metabolites:
Coenzyme A; CDP; Palmitic acid; Glycerol 3-phosphate; Cytidine triphosphate; Glycerol; cerotic acid; hydron; water; phosphate; PA(16:0/16:1(9Z)); DG(12:0/26:0/0:0); LPA(12:0/0:0); MG(12:0/0:0/0:0); PA(12:0/12:0); TG(12:0/12:0/26:0)

Reactions of these enzymes among the pathway's metabolites:
1. DG(12:0/26:0/0:0) + Cytidine triphosphate => PA(12:0/12:0) + Hydrogen Ion + CDP; enzyme: CTP-dependent diacylglycerol kinase 1 (DGK1)
2. PA(12:0/12:0) + Water => DG(12:0/26:0/0:0) + Phosphate; enzyme: Phosphatidic acid phosphohydrolase 1 (PAH1)
3. DG(12:0/26:0/0:0) + water => hydron + Palmitic acid + MG(12:0/0:0/0:0); enzyme: Lipase 3 (TGL3)
4. MG(12:0/0:0/0:0) + water => Palmitic acid + hydron + Glycerol; enzyme: Monoglyceride lipase (YJU3)